Transport, extracellular in Lactobacillus intestinalis DSM 6629
Subsystem of EMBL GEMs Lactobacillus intestinalis DSM 6629, a genome-scale metabolic model of Lactobacillus intestinalis DSM 6629. It holds 35 reactions and 14 genes.
The model file names no subsystems; reactions are grouped by the subsystem or pathway that their identifiers have in BiGG, VMH, KEGG or MetaCyc, so a group may be only a fragment of its pathway.

reaction | equation | compartment | EC | gene rule | PMID
Acetoacetate transport via proton symport | Acetoacetate [extracellular space] + H+ [extracellular space] <-> Acetoacetate [cytosol] + H+ [cytosol] | several | - | - | -
Acetaldehyde reversible transport | Acetaldehyde [extracellular space] <-> Acetaldehyde [cytosol] | several | - | none (spontaneous) | -
N-acetylneuraminate proton symport | N-Acetylneuraminate [extracellular space] + H+ [extracellular space] -> N-Acetylneuraminate [cytosol] + H+ [cytosol] | several | - | - | -
Alpha ketoglutaratemalate transporter | 2-Oxoglutarate [cytosol] + L-Malate [extracellular space] <-> L-Malate [cytosol] + 2-Oxoglutarate [extracellular space] | several | - | KBW87_RS03735 [WP_057810998_1] | -
L arganine reversible transport via proton symport | L-Arginine [extracellular space] + H+ [extracellular space] -> L-Arginine [cytosol] + H+ [cytosol] | several | - | KBW87_RS04435 [WP_057811272_1] | -
ARGtiDF | L-Arginine [extracellular space] <-> L-Arginine [cytosol] | several | - | KBW87_RS07640 [WP_057808970_1] | -
Butyrate transport via proton symport, reversible | Butyrate (n-C4:0) [extracellular space] + H+ [extracellular space] <-> Butyrate (n-C4:0) [cytosol] + H+ [cytosol] | several | - | - | -
Benzoate transport (diffusion) | Benzoate [extracellular space] <-> Benzoate [cytosol] | several | - | none (spontaneous) | -
CO2 transporter via diffusion | CO2 [extracellular space] <-> CO2 [cytosol] | several | - | none (spontaneous) | -
Deoxycytidine transport in via proton symport | Deoxycytidine [extracellular space] + H+ [extracellular space] -> Deoxycytidine [cytosol] + H+ [cytosol] | several | - | - | -
Deoxyribose transport via ABC system | ATP [cytosol] + H2O [cytosol] + Deoxyribose [extracellular space] -> ADP [cytosol] + H+ [cytosol] + Phosphate [cytosol] + Deoxyribose [cytosol] | several | - | - | -
Ethanolamine transport via diffusion  extracellular | Ethanolamine [extracellular space] <-> Ethanolamine [cytosol] | several | - | - | -
Formate transport via diffusion | Formate [extracellular space] <-> Formate [cytosol] | several | - | - | -
Glycerol transport via channel | Glycerol [cytosol] <-> Glycerol [extracellular space] | several | - | KBW87_RS05970 [WP_057810607_1] | -
Glycine reversible transport via proton symport | Glycine [extracellular space] + H+ [extracellular space] <-> Glycine [cytosol] + H+ [cytosol] | several | - | KBW87_RS07650 [WP_004040042_1] or WP_057808974.1 | -
Guanine reversible transport via proton symport | Guanine [extracellular space] + H+ [extracellular space] -> Guanine [cytosol] + H+ [cytosol] | several | - | KBW87_RS07875 [WP_057809048_1] | -
H2O transport via diffusion | H2O [extracellular space] <-> H2O [cytosol] | several | - | none (spontaneous) | -
H2St | Hydrogen sulfide [extracellular space] <-> Hydrogen sulfide [cytosol] | several | - | none (spontaneous) | -
Hypoxanthine reversible transport via proton symport | H+ [extracellular space] + Hypoxanthine [extracellular space] -> H+ [cytosol] + Hypoxanthine [cytosol] | several | - | KBW87_RS07875 [WP_057809048_1] | -
Potassium reversible transport  via proton symport | H+ [extracellular space] + Potassium [extracellular space] -> H+ [cytosol] + Potassium [cytosol] | several | - | KBW87_RS00780 [WP_057810202_1] | -
Lactose transport via proton symport | H+ [extracellular space] + Lactose [extracellular space] <-> H+ [cytosol] + Lactose [cytosol] | several | - | - | -
LYStiDF | L-Lysine [extracellular space] <-> L-Lysine [cytosol] | several | - | KBW87_RS07640 [WP_057808970_1] | -
Sodium proton antiporter  HNA is 11 | Sodium [cytosol] + H+ [extracellular space] -> H+ [cytosol] + Sodium [extracellular space] | several | - | KBW87_RS00840 [WP_057809335_1] or nhaC [WP_057810186_1] or KBW87_RS04270 [WP_057811209_1] | -
Sodium proton antiporter (H:NA is 1.5) | 2 Sodium [cytosol] + 3 H+ [extracellular space] -> 3 H+ [cytosol] + 2 Sodium [extracellular space] | several | - | KBW87_RS04270 [WP_057811209_1] | -
Ammonia reversible transport | Ammonium [extracellular space] <-> Ammonium [cytosol] | several | - | none (spontaneous) | -
NMN transport via NMN glycohydrolase | H2O [cytosol] + NMN [extracellular space] -> H+ [cytosol] + Nicotinamide [cytosol] + Alpha-D-Ribose 5-phosphate [cytosol] | several | 3.2.2.14 | - | -
O2 transport  diffusion | O2 [extracellular space] <-> O2 [cytosol] | several | - | none (spontaneous) | -
Pantothenate reversible transport via proton symport | H+ [extracellular space] + (R)-Pantothenate [extracellular space] <-> H+ [cytosol] + (R)-Pantothenate [cytosol] | several | - | - | -
Pantothenate sodium symporter | Sodium [extracellular space] + (R)-Pantothenate [extracellular space] <-> Sodium [cytosol] + (R)-Pantothenate [cytosol] | several | - | - | -
L proline reversible transport via proton symport | H+ [extracellular space] + L-Proline [extracellular space] <-> H+ [cytosol] + L-Proline [cytosol] | several | - | KBW87_RS08365 [WP_057808642_1] | -
Spermidine transport out via proton antiport | Spermidine [cytosol] + H+ [extracellular space] -> H+ [cytosol] + Spermidine [extracellular space] | several | - | KBW87_RS07495 [WP_057808919_1] | -
Thiamine transport in via proton symport | H+ [extracellular space] + Thiamin [extracellular space] -> H+ [cytosol] + Thiamin [cytosol] | several | - | - | -
Xanthosine transport in via proton symport | H+ [extracellular space] + Xanthosine [extracellular space] <-> H+ [cytosol] + Xanthosine [cytosol] | several | - | - | -
Ornithine transport via diffusion | Ornithine [extracellular space] <-> Ornithine [cytosol] | several | - | KBW87_RS07640 [WP_057808970_1] | -
Putrescine/ornithine antiporter | Ornithine [cytosol] + Putrescine [extracellular space] <-> Putrescine [cytosol] + Ornithine [extracellular space] | several | - | KBW87_RS00175 [WP_057809150_1] | -

Genes: KBW87_RS03735, KBW87_RS04435, KBW87_RS07640, KBW87_RS05970, KBW87_RS07650, WP_057808974.1, KBW87_RS07875, KBW87_RS00780, KBW87_RS00840, nhaC, KBW87_RS04270, KBW87_RS08365, KBW87_RS00175, KBW87_RS07495